Membrane bioenergetics in an organism or community that the file does not name
Subsystem of P3_G9 (Mvgnu/glyclact), a genome-scale metabolic model of an organism or community that the file does not name. It holds 6 reactions and 10 genes.
The model file names no subsystems; reactions are grouped by the subsystem or pathway that their identifiers have in BiGG, VMH, KEGG or MetaCyc, so a group may be only a fragment of its pathway.

1. FMN reductase  NADPH dependent (FMNRy)
   FMN C17H19N4O9P + H+ + NADPH -> Flavin mononucleotide reduced C17H21N4O9P + NADP+  (cytosol)
   Genes: FAFGDGMC_06607
   MetaNetX MNXR99608

2. Heme O synthase (HEMEOS_1), EC 2.5.1.-
   Farnesyl diphosphate + H2O + Protoheme -> Heme O C49H56FeN4O5 + Diphosphate  (cytosol)
   Genes: FAFGDGMC_05643
   Rhea 28070, 28071; KEGG R07411; MetaNetX MNXR100596

3. Menaquinol oxidase  71 protons (CYTB_B2)
   2 H+ [cytosol] + Menaquinol 7 [cytosol] + 0.5 O2 [cytosol] -> H2O [cytosol] + 2 H+ [extracellular space] + Menaquinone 7 [cytosol]
   Genes: FAFGDGMC_03070
   MetaNetX MNXR97037

4. NADH dehydrogenase  Menaquinone 7  no proton (NADH4)
   H+ + Menaquinone 7 + NADH -> Menaquinol 7 + NAD+  (cytosol)
   Genes: FAFGDGMC_04667 or FAFGDGMC_05599 or FAFGDGMC_05619
   Rhea 35559, 35560; MetaNetX MNXR101871

5. Menauinol oxidase  72 protons (CYTB_B3)
   4 H+ [cytosol] + Menaquinol 7 [cytosol] + 0.5 O2 [cytosol] -> H2O [cytosol] + 4 H+ [extracellular space] + Menaquinone 7 [cytosol]
   Genes: FAFGDGMC_06450 and FAFGDGMC_06451 and FAFGDGMC_06452
   MetaNetX MNXR97038

6. Nitrate reductase (NTR3B)
   2 H+ [cytosol] + Menaquinol 7 [cytosol] + Nitrate [cytosol] -> H2O [cytosol] + 2 H+ [extracellular space] + Menaquinone 7 [cytosol] + Nitrite [cytosol]
   Genes: FAFGDGMC_02822
   MetaNetX MNXR102059

Genes: FAFGDGMC_03070, FAFGDGMC_06450, FAFGDGMC_06451, FAFGDGMC_06452, FAFGDGMC_06607, FAFGDGMC_05643, FAFGDGMC_04667, FAFGDGMC_05599, FAFGDGMC_05619, FAFGDGMC_02822